# Biosynthesis of cofactors - Paulownia witches'-broom phytoplasma
KEGG pathway pwp01240
Organism: Paulownia witches'-broom phytoplasma (Prokaryotes > Bacteria > Mycoplasmatota > Phytoplasma)
Genes are placed on KEGG's reference pathway by orthology. The organism may not use every step.
Class: Pathway map

[Pyrimidine ribonucleotide biosynthesis, UMP => UDP/UTP,CDP/CTP (module M00052, partly present)]
(1) UMP <=> UDP. ATP + UMP <=> ADP + UDP (R00158, EC 2.7.4.22). Catalysed by uridylate kinase: HGD80_04385.
(2) UDP <=> UTP. Reaction R00156. No gene is listed for this step.
(3) UTP => CTP. ATP + UTP + Ammonia <=> ADP + Orthophosphate + CTP (R00571, EC 6.3.4.2). Catalysed by CTP synthase: HGD80_01735. Alternatively: ATP + UTP + L-Glutamine + H2O <=> ADP + Orthophosphate + CTP + L-Glutamate (R00573, EC 6.3.4.2). Catalysed by CTP synthase: HGD80_01735.
(4) CTP <=> CDP. Reaction R00570. No gene is listed for this step.

[Further reactions]
- L-Glutamate => L-Glutamyl-tRNA(Glu). tRNA(Glu) + L-Glutamate + ATP <=> L-Glutamyl-tRNA(Glu) + Diphosphate + AMP (R05578, EC 6.1.1.24). Catalysed by nondiscriminating glutamyl-tRNA synthetase: gltX (HGD80_04215).
- Adenylyl-[sulfur-carrier protein] => Thiocarboxy-[sulfur-carrier protein]. [Enzyme]-S-sulfanylcysteine + Adenylyl-[sulfur-carrier protein] + Reduced acceptor <=> AMP + Thiocarboxy-[sulfur-carrier protein] + [Enzyme]-cysteine + Acceptor (R07461, EC 2.8.1.4). Catalysed by tRNA uracil 4-sulfurtransferase: thiI (HGD80_04230).
- Deamino-NAD+ => NAD+. ATP + Deamino-NAD+ + L-Glutamine + H2O <=> AMP + Diphosphate + NAD+ + L-Glutamate (R00257, EC 6.3.5.1). Catalysed by NAD+ synthase (glutamine-hydrolysing): HGD80_04130.
- 6-(Hydroxymethyl)-7,8-dihydropterin => Dihydropteroate. 6-(Hydroxymethyl)-7,8-dihydropterin + 4-Aminobenzoate <=> Dihydropteroate + H2O (R03066, EC 2.5.1.15). Catalysed by dihydropteroate synthase: folP (HGD80_01585).
- 6-Hydroxymethyl-7,8-dihydropterin diphosphate => Dihydropteroate. 6-Hydroxymethyl-7,8-dihydropterin diphosphate + 4-Aminobenzoate <=> Diphosphate + Dihydropteroate (R03067, EC 2.5.1.15). Catalysed by dihydropteroate synthase: folP.
- Dihydropteroate => Dihydrofolate. ATP + Dihydropteroate + L-Glutamate <=> ADP + Orthophosphate + Dihydrofolate (R02237, EC 6.3.2.12, 6.3.2.17). Catalysed by dihydrofolate synthase / folylpolyglutamate synthase: HGD80_03355.
- Dihydrofolate <=> Tetrahydrofolate. Tetrahydrofolate + NAD+ <=> Dihydrofolate + NADH + H+ (R00936, EC 1.5.1.3). Catalysed by dihydrofolate reductase: HGD80_00495.
- Dihydrofolate <=> Tetrahydrofolate. Tetrahydrofolate + NADP+ <=> Dihydrofolate + NADPH + H+ (R00939, EC 1.5.1.3). Catalysed by dihydrofolate reductase: HGD80_00495.
- AMP => ADP. ATP + AMP <=> 2 ADP (R00127, EC 2.7.4.3). Catalysed by adenylate kinase: HGD80_00060.
- Tetrahydrofolate => 5,10-Methylenetetrahydrofolate. 5,10-Methylenetetrahydrofolate + Glycine + H2O <=> Tetrahydrofolate + L-Serine (R00945, EC 2.1.2.1). Catalysed by glycine hydroxymethyltransferase: HGD80_04460.
- Dihydrofolate <=> Folate. Dihydrofolate + NAD+ <=> Folate + NADH + H+ (R02235, EC 1.5.1.3). Catalysed by dihydrofolate reductase: HGD80_00495.
- Folate => Tetrahydrofolate. Tetrahydrofolate + 2 NAD+ <=> Folate + 2 NADH + 2 H+ (R00937, EC 1.5.1.3). Catalysed by dihydrofolate reductase: HGD80_00495.
- Tetrahydrofolate <=> THF-L-glutamate. ATP + Tetrahydrofolate + L-Glutamate <=> ADP + Orthophosphate + THF-L-glutamate (R00942, EC 6.3.2.17). Catalysed by dihydrofolate synthase / folylpolyglutamate synthase: HGD80_03355.
- Folate => Tetrahydrofolate. Tetrahydrofolate + 2 NADP+ <=> Folate + 2 NADPH + 2 H+ (R00940, EC 1.5.1.3). Catalysed by dihydrofolate reductase: HGD80_00495.
- Dihydrofolate <=> Folate. Dihydrofolate + NADP+ <=> Folate + NADPH + H+ (R02236, EC 1.5.1.3). Catalysed by dihydrofolate reductase: HGD80_00495.
- Enzyme N6-(dihydrolipoyl)lysine <=> Enzyme N6-(lipoyl)lysine. Enzyme N6-(dihydrolipoyl)lysine + NAD+ <=> Enzyme N6-(lipoyl)lysine + NADH + H+ (R07618, EC 1.8.1.4). Catalysed by dihydrolipoyl dehydrogenase: lpdA (HGD80_01695).
- Pyridoxal <=> Pyridoxal phosphate. ATP + Pyridoxal <=> ADP + Pyridoxal phosphate (R00174, EC 2.7.1.35). Catalysed by pyridoxine kinase: pdxY (HGD80_00590).
- Pyridoxine <=> Pyridoxine phosphate. ATP + Pyridoxine <=> ADP + Pyridoxine phosphate (R01909, EC 2.7.1.35). Catalysed by pyridoxine kinase: pdxY.
- Octanoic acid => [Lipoyl-carrier protein E2]-N6-octanoyl-L-lysine. ATP + Octanoic acid + Lipoyl-carrier protein E2 <=> [Lipoyl-carrier protein E2]-N6-octanoyl-L-lysine + AMP + Diphosphate (R12429, EC 6.3.1.20). Catalysed by lipoate---protein ligase: HGD80_00575.
- 7,8-Dihydrobiopterin => Tetrahydrobiopterin. Tetrahydrobiopterin + NADP+ <=> 7,8-Dihydrobiopterin + NADPH + H+ (R11765, EC 1.5.1.3). Catalysed by dihydrofolate reductase: HGD80_00495.
- THF-polyglutamate <=> THF-polyglutamate. ATP + THF-polyglutamate(n) + L-Glutamate <=> ADP + Orthophosphate + THF-polyglutamate(n+1) (R04241, EC 6.3.2.17). Catalysed by dihydrofolate synthase / folylpolyglutamate synthase: HGD80_03355.

[Other genes on the map]
- folK (HGD80_01580): 2-amino-4-hydroxy-6-hydroxymethyldihydropteridine diphosphokinase [K00950; EC 2.7.6.3]
